Model Exported from COBRA Toolbox (ankueken/concordant_complexes): genome-scale metabolic model of Escherichia coli str. K-12 substr. MG1655
File Ecoli2011_irreversibility_considered_final.xml in the GitHub repository ankueken/concordant_complexes.

The model has 2583 reactions, 1805 metabolites and 1366 genes. Metabolites by compartment: cytoplasm 1039, periplasm 442, extracellular 324.

Subsystems (reactions, genes):
- Transport, Inner Membrane: 332, 248
- Exchange and demand reactions: 330, 0
- Transport, Outer Membrane Porin: 270, 7
- Glycerophospholipid Metabolism: 246, 24
- Cofactor and Prosthetic Group Biosynthesis: 219, 179
- Alternate Carbon Metabolism: 195, 178
- Nucleotide Salvage Pathway: 140, 78
- Cell Envelope Biosynthesis: 134, 53
- Inorganic Ion Transport and Metabolism: 112, 82
- Lipopolysaccharide Biosynthesis / Recycling: 71, 56
- Oxidative Phosphorylation: 52, 99
- Transport, Outer Membrane: 46, 24
- Membrane Lipid Metabolism: 41, 15
- Arginine and Proline Metabolism: 40, 41
- Murein Recycling: 38, 29
- Unassigned: 27, 34
- Purine and Pyrimidine Biosynthesis: 25, 22
- Tyrosine, Tryptophan, and Phenylalanine Metabolism: 23, 24
- tRNA Charging: 22, 24
- Glycolysis/Gluconeogenesis: 22, 33
- Threonine and Lysine Metabolism: 19, 20
- Valine, Leucine, and Isoleucine Metabolism: 16, 15
- Methionine Metabolism: 15, 15
- Murein Biosynthesis: 15, 10
- Citric Acid Cycle: 14, 22
- Glycine and Serine Metabolism: 14, 15
- Nitrogen Metabolism: 13, 16
- Cysteine Metabolism: 13, 25
- Pentose Phosphate Pathway: 12, 15
- Pyruvate Metabolism: 10, 39
- Histidine Metabolism: 10, 9
- Methylglyoxal Metabolism: 9, 8
- Alanine and Aspartate Metabolism: 9, 12
- Folate Metabolism: 9, 10
- Anaplerotic Reactions: 8, 10
- Glutamate Metabolism: 6, 11
- Glyoxylate Metabolism: 4, 4
- Reactions with no subsystem: 2, 0

Biomass reaction E. coli biomass objective function (iJO1366) - WT - with 53.95 GAM estimate: 0.000223 10-Formyltetrahydrofolate [cytoplasm] + 0.000223 2-Demethylmenaquinol 8 [cytoplasm] + 2.5e-05 [2Fe-2S] iron-sulfur cluster [cytoplasm] + 0.000248 [4Fe-4S] iron-sulfur cluster [cytoplasm] + 0.000223 5-Methyltetrahydrofolate [cytoplasm] + 0.000279 Acetyl-CoA [cytoplasm] + 0.000223 Adenosylcobalamin [cytoplasm] + 0.499149 L-Alanine [cytoplasm] + 0.000223 S-Adenosyl-L-methionine [cytoplasm] + 0.28742 L-Arginine [cytoplasm] + 0.234232 L-Asparagine [cytoplasm] + 0.234232 L-Aspartate [cytoplasm] + 54.12 ATP [cytoplasm] + 0.000116 bis-molybdopterin guanine dinucleotide [cytoplasm] + 2e-06 Biotin [cytoplasm] + 0.004952 Calcium [cytoplasm] + 0.000223 chorismate [cytoplasm] + 0.004952 Chloride [cytoplasm] + 0.000168 Coenzyme A [cytoplasm] + 2.4e-05 Co2+ [cytoplasm] + 0.129799 CTP [cytoplasm] + 0.000674 Cu2+ [cytoplasm] + 0.088988 L-Cysteine [cytoplasm] + 0.024805 dATP [cytoplasm] + 0.025612 dCTP [cytoplasm] + 0.025612 dGTP [cytoplasm] + 0.024805 dTTP [cytoplasm] + 0.000223 Enterochelin [cytoplasm] + 0.000223 Flavin adenine dinucleotide oxidized [cytoplasm] + 0.006388 Fe2+ [cytoplasm] + 0.007428 Fe3+ [cytoplasm] + 0.255712 L-Glutamine [cytoplasm] + 0.255712 L-Glutamate [cytoplasm] + 0.595297 Glycine [cytoplasm] + 0.154187 Glycogen [cytoplasm] + 0.000223 Reduced glutathione [cytoplasm] + 0.209121 GTP [cytoplasm] + 48.7529 H2O [cytoplasm] + 0.000223 Heme O [cytoplasm] + 0.092056 L-Histidine [cytoplasm] + 0.282306 L-Isoleucine [cytoplasm] + 0.18569 potassium [cytoplasm] + 0.437778 L-Leucine [cytoplasm] + 3e-06 lipoate (protein bound) [cytoplasm] + 0.333448 L-Lysine [cytoplasm] + 3.1e-05 Malonyl-CoA [cytoplasm] + 0.149336 L-Methionine [cytoplasm] + 0.008253 magnesium [cytoplasm] + 0.000223 5,10-Methylenetetrahydrofolate [cytoplasm] + 0.000658 Mn2+ [cytoplasm] + 7e-06 Molybdate [cytoplasm] + 7e-06 molybdopterin cytosine dinucleotide [cytoplasm] + 7e-06 molybdopterin guanine dinucleotide [cytoplasm] + 0.000223 Menaquinol 8 [cytoplasm] + 0.001787 Nicotinamide adenine dinucleotide [cytoplasm] + 4.5e-05 Nicotinamide adenine dinucleotide - reduced [cytoplasm] + 0.000112 Nicotinamide adenine dinucleotide phosphate [cytoplasm] + 0.000335 Nicotinamide adenine dinucleotide phosphate - reduced [cytoplasm] + 0.012379 Ammonium [cytoplasm] + 0.000307 nickel [cytoplasm] + 0.012366 phosphatidylethanolamine (dihexadecanoyl, n-C16:0) [cytoplasm] + 0.009618 phosphatidylethanolamine (dihexadec-9enoyl, n-C16:1) [cytoplasm] + 0.004957 phosphatidylethanolamine (dioctadec-11-enoyl, n-C18:1) [cytoplasm] + 0.005707 Phosphatidylglycerol (dihexadecanoyl, n-C16:0) [cytoplasm] + 0.004439 Phosphatidylglycerol (dihexadec-9-enoyl, n-C16:1) [cytoplasm] + 0.002288 Phosphatidylglycerol (dioctadec-11-enoyl, n-C18:1) [cytoplasm] + 0.180021 L-Phenylalanine [cytoplasm] + 0.000223 Protoheme [cytoplasm] + 0.214798 L-Proline [cytoplasm] + 0.03327 Putrescine [cytoplasm] + 0.000223 Pyridoxal 5'-phosphate [cytoplasm] + 0.000223 Ubiquinol-8 [cytoplasm] + 0.000223 Riboflavin [cytoplasm] + 0.209684 L-Serine [cytoplasm] + 0.000223 Siroheme [cytoplasm] + 0.004126 Sulfate [cytoplasm] + 0.006744 Spermidine [cytoplasm] + 9.8e-05 Succinyl-CoA [cytoplasm] + 0.000223 5,6,7,8-Tetrahydrofolate [cytoplasm] + 0.000223 Thiamine diphosphate [cytoplasm] + 0.246506 L-Threonine [cytoplasm] + 0.055234 L-Tryptophan [cytoplasm] + 0.133993 L-Tyrosine [cytoplasm] + 5.5e-05 Undecaprenyl diphosphate [cytoplasm] + 0.140101 UTP [cytoplasm] + 0.411184 L-Valine [cytoplasm] + 0.000324 Zinc [cytoplasm] + 0.008151 core oligosaccharide lipid A [extracellular] + 0.002944 cardiolipin (tetrahexadecanoyl, n-C16:0) [periplasm] + 0.00229 cardiolipin (tetrahexadec-9-enoyl, n-C16:1) [periplasm] + 0.00118 cardiolipin (tetraoctadec-11-enoyl, n-C18:1) [periplasm] + 0.001345 two linked disacharide tripeptide murein units (uncrosslinked, middle of chain) [periplasm] + 0.000605 two disacharide linked murein units, tripeptide crosslinked tetrapeptide (A2pm->D-ala) (middle of chain) [periplasm] + 0.005381 two linked disacharide tetrapeptide murein units (uncrosslinked, middle of chain) [periplasm] + 0.005448 two disacharide linked murein units, tetrapeptide corsslinked tetrapeptide (A2pm->D-ala) (middle of chain) [periplasm] + 0.000673 three disacharide linked murein units (tetrapeptide crosslinked tetrapeptide (A2pm->D-ala) & tetrapeptide corsslinked tetrapeptide (A2pm->D-ala)) (middle of chain) [periplasm] + 0.031798 phosphatidylethanolamine (dihexadecanoyl, n-C16:0) [periplasm] + 0.024732 phosphatidylethanolamine (dihexadec-9enoyl, n-C16:1) [periplasm] + 0.012747 phosphatidylethanolamine (dioctadec-11-enoyl, n-C18:1) [periplasm] + 0.004892 Phosphatidylglycerol (dihexadecanoyl, n-C16:0) [periplasm] + 0.003805 Phosphatidylglycerol (dihexadec-9-enoyl, n-C16:1) [periplasm] + 0.001961 Phosphatidylglycerol (dioctadec-11-enoyl, n-C18:1) [periplasm] => 53.95 ADP [cytoplasm] + 53.95 H+ [cytoplasm] + 53.9459 Phosphate [cytoplasm] + 0.749831 Diphosphate [cytoplasm]

Biomass reaction E. coli biomass objective function (iJO1366) - core - with 53.95 GAM estimate: 0.000223 10-Formyltetrahydrofolate [cytoplasm] + 2.6e-05 [2Fe-2S] iron-sulfur cluster [cytoplasm] + 0.000223 2-Octaprenyl-6-hydroxyphenol [cytoplasm] + 0.00026 [4Fe-4S] iron-sulfur cluster [cytoplasm] + 0.513689 L-Alanine [cytoplasm] + 0.000223 S-Adenosyl-L-methionine [cytoplasm] + 0.295792 L-Arginine [cytoplasm] + 0.241055 L-Asparagine [cytoplasm] + 0.241055 L-Aspartate [cytoplasm] + 54.1248 ATP [cytoplasm] + 0.000122 bis-molybdopterin guanine dinucleotide [cytoplasm] + 2e-06 Biotin [cytoplasm] + 0.005205 Calcium [cytoplasm] + 0.005205 Chloride [cytoplasm] + 0.000576 Coenzyme A [cytoplasm] + 2.5e-05 Co2+ [cytoplasm] + 0.133508 CTP [cytoplasm] + 0.000709 Cu2+ [cytoplasm] + 0.09158 L-Cysteine [cytoplasm] + 0.026166 dATP [cytoplasm] + 0.027017 dCTP [cytoplasm] + 0.027017 dGTP [cytoplasm] + 0.026166 dTTP [cytoplasm] + 0.000223 Flavin adenine dinucleotide oxidized [cytoplasm] + 0.006715 Fe2+ [cytoplasm] + 0.007808 Fe3+ [cytoplasm] + 0.26316 L-Glutamine [cytoplasm] + 0.26316 L-Glutamate [cytoplasm] + 0.612638 Glycine [cytoplasm] + 0.215096 GTP [cytoplasm] + 48.6015 H2O [cytoplasm] + 0.094738 L-Histidine [cytoplasm] + 0.290529 L-Isoleucine [cytoplasm] + 0.195193 potassium [cytoplasm] + 0.450531 L-Leucine [cytoplasm] + 0.343161 L-Lysine [cytoplasm] + 0.153686 L-Methionine [cytoplasm] + 0.008675 magnesium [cytoplasm] + 0.000223 5,10-Methylenetetrahydrofolate [cytoplasm] + 0.000691 Mn2+ [cytoplasm] + 7e-06 Molybdate [cytoplasm] + 0.001831 Nicotinamide adenine dinucleotide [cytoplasm] + 0.000447 Nicotinamide adenine dinucleotide phosphate [cytoplasm] + 0.013013 Ammonium [cytoplasm] + 0.000323 nickel [cytoplasm] + 0.017868 phosphatidylethanolamine (dihexadecanoyl, n-C16:0) [cytoplasm] + 0.054154 phosphatidylethanolamine (dihexadec-9enoyl, n-C16:1) [cytoplasm] + 0.185265 L-Phenylalanine [cytoplasm] + 0.000223 Protoheme [cytoplasm] + 0.221055 L-Proline [cytoplasm] + 0.000223 Pyridoxal 5'-phosphate [cytoplasm] + 0.000223 Riboflavin [cytoplasm] + 0.215792 L-Serine [cytoplasm] + 0.000223 Siroheme [cytoplasm] + 0.004338 Sulfate [cytoplasm] + 0.000223 5,6,7,8-Tetrahydrofolate [cytoplasm] + 0.000223 Thiamine diphosphate [cytoplasm] + 0.253687 L-Threonine [cytoplasm] + 0.056843 L-Tryptophan [cytoplasm] + 0.137896 L-Tyrosine [cytoplasm] + 5.5e-05 Undecaprenyl diphosphate [cytoplasm] + 0.144104 UTP [cytoplasm] + 0.423162 L-Valine [cytoplasm] + 0.000341 Zinc [cytoplasm] + 0.019456 KDO(2)-lipid IV(A) [extracellular] + 0.013894 two disacharide linked murein units, pentapeptide crosslinked tetrapeptide (A2pm->D-ala) (middle of chain) [periplasm] + 0.045946 phosphatidylethanolamine (dihexadecanoyl, n-C16:0) [periplasm] + 0.02106 phosphatidylethanolamine (dihexadec-9enoyl, n-C16:1) [periplasm] => 53.95 ADP [cytoplasm] + 53.95 H+ [cytoplasm] + 53.9457 Phosphate [cytoplasm] + 0.773903 Diphosphate [cytoplasm]